765963.4 (emmamglass/PATHGENN): Glycerolipid metabolism
Organism: Helicobacter pylori PeCan4
3 reactions and 4 genes.
The model file names no subsystems; reactions are grouped by the subsystem or pathway that their identifiers have in BiGG, VMH, KEGG or MetaCyc, so a group may be only a fragment of its pathway.
The model names genes by KEGG entries, such as mhw:ACT01_07725. These are probably homologs, not this organism's own genes.

1. Phosphatidylglycerol:Membrane-Derived-Oligosaccharide-D-Glucose Glycerophosphotransferase (rxn06850_c), EC 2.7.8.20
   Diglucosyl-diacylglycerol + Phosphatidylglycerol <-> Glycerophosphoglycoglycerolipid + 1,2-Diacyl-sn-glycerol  (cytosol)
   Genes: mhw:ACT01_07725 or rxy:Rxyl_0854

2. UDPglucose:1,2-diacylglycerol 3-D-glucosyltransferase (rxn06219_c), EC 2.4.1.157, 2.4.1.336
   UDP-glucose + 1,2-Diacyl-sn-glycerol <-> Glcbeta1->3acyl2Gro + UDP  (cytosol)
   Genes: mpz:Marpi_0366

3. ATP:1,2-diacylglycerol 3-phosphotransferase (rxn06139_c), EC 2.7.1.107
   ATP + 1,2-Diacyl-sn-glycerol <-> ADP + H+ + 1,2-diacyl-sn-glycerol 3-phosphate  (cytosol)
   Genes: hpc:HPPC_03280